Phosphonate and phosphinate metabolism in Lactiplantibacillus plantarum
Subsystem of Lactobacillus plantarum strain RI-048 (Tjmoutinho/Lactobacillus), a genome-scale metabolic model of Lactiplantibacillus plantarum. It holds 3 reactions and 3 genes.
The model file names no subsystems; reactions are grouped by the subsystem or pathway that their identifiers have in BiGG, VMH, KEGG or MetaCyc, so a group may be only a fragment of its pathway.

1. CTP:ethanolamine-phosphate cytidylyltransferase (rxn02961_c), EC 2.7.7.14
   CTP + Ciliatine ⇌ PPi + H+ + CMPciliatine  (cytosol)
   Genes: 1590_._358_._peg_._2503

2. (2-Aminoethyl)phosphonate:pyruvate aminotransferase (rxn02900_c), EC 2.6.1.37
   Pyruvate + Ciliatine ⇌ L-Alanine + Phosphonoacetaldehyde  (cytosol)
   Genes: 1590_._358_._peg_._97

3. 2-Phosphonoacetaldehyde phosphonohydrolase (rxn00537_c), EC 3.11.1.1
   H2O + Phosphonoacetaldehyde → Phosphate + H+ + Acetaldehyde  (cytosol)
   Genes: 1590_._358_._peg_._96

Genes: 1590_._358_._peg_._2503, 1590_._358_._peg_._96, 1590_._358_._peg_._97